CG (cumbof/muODE): putrescine degradation I
Organism: an organism or community that the file does not name
6 reactions and 4 genes.

- 2 H+ + NADH + beta-Alanine ⇌ H2O + NAD + 3-Aminopropanal in the cytosol. 3-aminopropanal:NAD+ oxidoreductase (EC 1.2.1.3), encoded by CP102272_1_22 or CP102272_1_2218 or CP102272_1_873.
- 2-Oxoglutarate + Putrescine → L-Glutamate + 4-Aminobutanal in the cytosol. putrescine:2-oxoglutarate aminotransferase (EC 2.6.1.82), encoded by CP102272_1_1570.
- H+ + 2-Oxoglutarate + alpha,omega-Diamine ⇌ L-Glutamate + omega-Aminoaldehyde in the cytosol. diamine:2-oxoglutarate aminotransferase (EC 2.6.1.82), encoded by CP102272_1_1570.
- H2O + NAD + 4-Aminobutanal → 2 H+ + NADH + GABA in the cytosol. 4-aminobutanal:NAD+ 1-oxidoreductase (EC 1.2.1.3), encoded by CP102272_1_22 or CP102272_1_2218 or CP102272_1_873.
- 4-Aminobutanal ⇌ H2O + 1-Pyrroline in the cytosol. rxn05118 (EC 2.6.1.82), encoded by CP102272_1_1570.
- 2 H2O + NAD + 1-Pyrroline → 2 H+ + NADH + GABA in the cytosol. 1-pyrroline dehydrogenase (EC 1.2.1.19), encoded by CP102272_1_873.